Fructose and mannose metabolism in Listeria monocytogenes SLCC7179
Subsystem of Path2Models BMID000000142397, a genome-scale metabolic model of Listeria monocytogenes SLCC7179. It holds 19 reactions and 47 genes.
The model assigns no subsystems; reactions are grouped by the KEGG pathway of their KEGG reaction, so a group may be only a fragment of its pathway. Arrows are two-way because the pipeline did not curate directions.

reaction | equation | compartment | EC | gene rule | PMID
D-fructose-1,6-bisphosphate D-glyceraldehyde-3-phosphate-lyase (glycerone-phosphate-forming) | D-fructofuranose 1,6-bisphosphate(4-) <=> D-glyceraldehyde 3-phosphate + glycerone phosphate | intracellular | 4.1.2.13 | LMOSLCC7179_0346 or LMOSLCC7179_2109 or LMOSLCC7179_2110 or LMOSLCC7179_2468 | -
D-glyceraldehyde-3-phosphate aldose-ketose-isomerase | glycerone phosphate <=> D-glyceraldehyde 3-phosphate | intracellular | 5.3.1.1 | LMOSLCC7179_0332 or LMOSLCC7179_2368 | -
D-Fructose 1-phosphate D-glyceraldehyde-3-phosphate-lyase | D-glyceraldehyde + glycerone phosphate <=> D-fructofuranose 1-phosphate(2-) | intracellular | 4.1.2.13 | LMOSLCC7179_0346 or LMOSLCC7179_2109 or LMOSLCC7179_2110 or LMOSLCC7179_2468 | -
Protein-N(pai)-phosphohistidine:sugar N(pai)-phosphotransferase | 2 H(+) + Protein histidine + D-fructofuranose 1-phosphate(2-) <=> beta-D-fructofuranose + Protein N(pi)-phospho-L-histidine | intracellular | 2.7.1.69 | LMOSLCC7179_0344 or LMOSLCC7179_0345 or LMOSLCC7179_0386 or LMOSLCC7179_0388 or LMOSLCC7179_0414 or LMOSLCC7179_0416 or LMOSLCC7179_0607 or LMOSLCC7179_2111 or LMOSLCC7179_2113 or LMOSLCC7179_2249 or LMOSLCC7179_2705 | -
Protein-N(pai)-phosphohistidine:sugar N(pai)-phosphotransferase | 2 H(+) + Protein histidine + D-sorbitol-6-phosphate <=> D-mannitol + Protein N(pi)-phospho-L-histidine | intracellular | 2.7.1.69 | LMOSLCC7179_2768 or LMOSLCC7179_2770 | -
Protein-N(pai)-phosphohistidine:sugar N(pai)-phosphotransferase | 2 H(+) + D-mannopyranose 6-phosphate(2-) + Protein histidine <=> D-mannopyranose + Protein N(pi)-phospho-L-histidine | intracellular | 2.7.1.69 | LMOSLCC7179_0021 or LMOSLCC7179_0022 or LMOSLCC7179_0023 or LMOSLCC7179_0024 or LMOSLCC7179_0094 or LMOSLCC7179_0095 or LMOSLCC7179_0096 or LMOSLCC7179_0758 or LMOSLCC7179_0759 or LMOSLCC7179_0760 or LMOSLCC7179_0761 or LMOSLCC7179_1969 or LMOSLCC7179_1972 or LMOSLCC7179_1973 or LMOSLCC7179_1974 | -
Protein-N(pai)-phosphohistidine:sugar N(pai)-phosphotransferase | 2 H(+) + D-glucitol 6-phosphate + Protein histidine <=> D-glucitol + Protein N(pi)-phospho-L-histidine | intracellular | 2.7.1.69 | LMOSLCC7179_0518 or LMOSLCC7179_0519 or LMOSLCC7179_0520 | -
ATP:D-mannose 6-phosphotransferase | H(+) + D-mannopyranose 6-phosphate(2-) + ADP <=> D-mannopyranose + ATP | intracellular | 2.7.1.1, 2.7.1.7 | LMOSLCC7179_0021 or LMOSLCC7179_0022 or LMOSLCC7179_0023 or LMOSLCC7179_0024 or LMOSLCC7179_0094 or LMOSLCC7179_0095 or LMOSLCC7179_0096 or LMOSLCC7179_0758 or LMOSLCC7179_0759 or LMOSLCC7179_0760 or LMOSLCC7179_0761 or LMOSLCC7179_1969 or LMOSLCC7179_1972 or LMOSLCC7179_1973 or LMOSLCC7179_1974 | -
ATP:D-fructose 6-phosphotransferase | H(+) + ADP + beta-D-fructofuranose 6-phosphate(2-) <=> beta-D-fructofuranose + ATP | intracellular | 2.7.1.1, 2.7.1.4 | LMOSLCC7179_0790 | -
ATP:D-fructose 1-phosphotransferase | H(+) + ADP + D-fructofuranose 1-phosphate(2-) <=> beta-D-fructofuranose + ATP | intracellular | 2.7.1.3 | LMOSLCC7179_0344 or LMOSLCC7179_0345 or LMOSLCC7179_0386 or LMOSLCC7179_0388 or LMOSLCC7179_0414 or LMOSLCC7179_0416 or LMOSLCC7179_0607 or LMOSLCC7179_2111 or LMOSLCC7179_2113 or LMOSLCC7179_2249 or LMOSLCC7179_2705 | -
ATP:D-fructose-1-phosphate 6-phosphotransferase | H(+) + D-fructofuranose 1,6-bisphosphate(4-) + ADP <=> ATP + D-fructofuranose 1-phosphate(2-) | intracellular | 2.7.1.56 | LMOSLCC7179_2068 or LMOSLCC7179_2250 | -
L-Rhamnulose-1-phosphate lactaldehyde-lyase | (S)-lactaldehyde + glycerone phosphate <=> L-rhamnulose 1-phosphate(2-) | intracellular | 4.1.2.19 | LMOSLCC7179_2816 | -
ATP:L-rhamnulose 1-phosphotransferase | H(+) + L-rhamnulose 1-phosphate(2-) + ADP <=> L-rhamnulose + ATP | intracellular | 2.7.1.5 | LMOSLCC7179_2818 | -
L-Rhamnose ketol-isomerase | L-rhamnulose <=> L-rhamnopyranose | intracellular | 5.3.1.14 | LMOSLCC7179_2817 | -
L-Fuculose-1-phosphate lactaldehyde-lyase | (S)-lactaldehyde + glycerone phosphate <=> L-fuculose 1-phosphate(2-) | intracellular | 4.1.2.17 | LMOSLCC7179_2067 | -
ATP:D-fructose-6-phosphate 1-phosphotransferase | H(+) + D-fructofuranose 1,6-bisphosphate(4-) + ADP <=> ATP + beta-D-fructofuranose 6-phosphate(2-) | intracellular | 2.7.1.11 | LMOSLCC7179_1545 or LMOSLCC7179_0806 | -
D-Fructose-1,6-bisphosphate 1-phosphohydrolase | H2O + D-fructofuranose 1,6-bisphosphate(4-) <=> beta-D-fructofuranose 6-phosphate(2-) + phosphate | intracellular | 3.1.3.11 | LMOSLCC7179_0806 or LMOSLCC7179_1545 | -
D-mannose-6-phosphate aldose-ketose-isomerase | beta-D-fructofuranose 6-phosphate(2-) <=> D-mannopyranose 6-phosphate(2-) | intracellular | 5.3.1.8 | LMOSLCC7179_2086 | -
diphosphate:D-fructose-6-phosphate 1-phosphotransferase | H(+) + D-fructofuranose 1,6-bisphosphate(4-) + phosphate <=> diphosphate(3-) + beta-D-fructofuranose 6-phosphate(2-) | intracellular | 2.7.1.90 | LMOSLCC7179_0806 or LMOSLCC7179_1545 | -

Genes: LMOSLCC7179_0346, LMOSLCC7179_2109, LMOSLCC7179_2110, LMOSLCC7179_2468, LMOSLCC7179_0332, LMOSLCC7179_2368, LMOSLCC7179_1545, LMOSLCC7179_0806, LMOSLCC7179_0344, LMOSLCC7179_0345, LMOSLCC7179_0386, LMOSLCC7179_0388, LMOSLCC7179_0414, LMOSLCC7179_0416, LMOSLCC7179_0607, LMOSLCC7179_2111, LMOSLCC7179_2113, LMOSLCC7179_2249, LMOSLCC7179_2705, LMOSLCC7179_2768, LMOSLCC7179_2770, LMOSLCC7179_0021, LMOSLCC7179_0022, LMOSLCC7179_0023, LMOSLCC7179_0024, LMOSLCC7179_0094, LMOSLCC7179_0095, LMOSLCC7179_0096, LMOSLCC7179_0758, LMOSLCC7179_0759, LMOSLCC7179_0760, LMOSLCC7179_0761, LMOSLCC7179_1969, LMOSLCC7179_1972, LMOSLCC7179_1973, LMOSLCC7179_1974, LMOSLCC7179_0790, LMOSLCC7179_2086, LMOSLCC7179_0518, LMOSLCC7179_0519, LMOSLCC7179_0520, LMOSLCC7179_2068, LMOSLCC7179_2250, LMOSLCC7179_2817, LMOSLCC7179_2818, LMOSLCC7179_2816, LMOSLCC7179_2067